1263012.0 (lanl/friendlyNets): Nicotinate and nicotinamide metabolism
Organism: Firmicutes bacterium CAG:24
11 reactions and 8 genes.
The model file names no subsystems; reactions are grouped by the subsystem or pathway that their identifiers have in BiGG, VMH, KEGG or MetaCyc, so a group may be only a fragment of its pathway.

1. Nicotinamide-D-ribonucleotide amidohydrolase, EC 3.5.1.42
   Nicotinamide ribonucleotide + H2O <=> NH3 + Nicotinate ribonucleotide  (cytosol)
   Genes: CCY21063.1

2. Nicotinate D-ribonucleotide phosphohydrolase, EC 3.1.3.5
   Nicotinate ribonucleotide + H2O => Nicotinate D-ribonucleoside + Phosphate  (cytosol)
   Genes: CCY22072.1

3. Nicotinate D-ribonucleoside:orthophosphate ribosyltransferase, EC 2.4.2.1
   Phosphate + Nicotinate D-ribonucleoside <=> H+ + Niacin + Ribose 1-phosphate  (cytosol)
   Genes: CCY22101.1

4. nicotinic acid mononucleotide pyrophosphorylase, EC 2.4.2.11, 6.3.4.21
   H2O + ATP + PRPP + Niacin => ADP + Phosphate + PPi + H+ + Nicotinate ribonucleotide  (cytosol)
   Genes: CCY21501.1

5. ATP:nicotinamide-nucleotide adenylyltransferase, EC 2.7.7.1, 2.7.7.18
   ATP + Nicotinate ribonucleotide <=> Deamido-NAD + PPi  (cytosol)
   Genes: CCY22860.1

6. deamido-NAD+:ammonia ligase (AMP-forming), EC 6.3.1.5, 6.3.5.1
   ATP + NH3 + Deamido-NAD => NAD + PPi + AMP + 2 H+  (cytosol)
   Genes: CCY22247.1

7. Nicotinate D-ribonucleotide:diphosphate phosphoribosyltransferase, EC 2.4.2.11
   PPi + Nicotinate ribonucleotide <=> PRPP + Niacin  (cytosol)
   Genes: CCY21501.1

8. N-Ribosylnicotinamide:orthophosphate ribosyltransferase, EC 2.4.2.1
   N-Ribosylnicotinamide + Phosphate <=> H+ + Nicotinamide + Ribose 1-phosphate  (cytosol)
   Genes: CCY22101.1

9. Nicotinamide amidohydrolase, EC 3.5.1.19, 3.5.1.4
   Nicotinamide + H2O => Niacin + NH3  (cytosol)
   Genes: CCY23075.1

10. ATP:nicotinamide-nucleotide adenylyltransferase, EC 2.7.7.1, 2.7.7.18
   ATP + Nicotinamide ribonucleotide => NAD + PPi  (cytosol)
   Genes: CCY22860.1

11. ATP:NAD+ 2'-phosphotransferase, EC 2.7.1.23
   ATP + NAD => NADP + ADP + H+  (cytosol)
   Genes: CCY21802.1